Fructose and mannose metabolism in Gardnerella vaginalis JCP8066
Subsystem of 1261064.4 (emmamglass/bacterialvaginosis_interactions), a genome-scale metabolic model of Gardnerella vaginalis JCP8066. It holds 8 reactions and 8 genes.
The model file names no subsystems; reactions are grouped by the subsystem or pathway that their identifiers have in BiGG, VMH, KEGG or MetaCyc, so a group may be only a fragment of its pathway.
The model names genes by KEGG entries, such as gvg:HMPREF0421_20056. These are probably homologs, not this organism's own genes.

1. D-Fructose 1-phosphate D-glyceraldehyde-3-phosphate-lyase (rxn38459_c), EC 4.1.2.13
   D-fructose-1-phosphate <=> D-Glyceraldehyde + Glycerone-phosphate  (cytosol)
   Genes: gvg:HMPREF0421_20056

2. L-Fuculose-1-Phosphate Lactaldehyde-Lyase (rxn31851_c), EC 4.1.2.17
   L-Fuculose1-phosphate <=> Glycerone-phosphate + L-Lactaldehyde  (cytosol)
   Genes: rpne:NCTC8284_00979

3. L-Fuconate hydro-lyase (rxn02617_c), EC 4.2.1.68
   L-Fuconate => 2-Dehydro-3-deoxy-L-fuconate + H2O  (cytosol)
   Genes: gvg:HMPREF0421_20695

4. beta-D-Fructan fructohydrolase (rxn15088_c), EC 3.2.1.80
   Levan + H2O <=> D-Fructose  (cytosol)
   Genes: marf:CJ739_2575

5. ATP:D-fructose 6-phosphotransferase (rxn32658_c), EC 2.7.1.1, 2.7.1.4
   ATP + D-Fructose <=> ADP + H+ + 6-O-phosphonato-beta-D-fructofuranose  (cytosol)
   Genes: gvh:HMPREF9231_0350

6. D-Mannose 6-phosphate 1,6-phosphomutase (rxn32754_c), EC 5.4.2.8
   D-Mannose1-phosphate <=> D-mannose-6-phosphate  (cytosol)
   Genes: actz:CWT12_07370

7. L-fucose:NAD+ 1-oxidoreductase (rxn14044_c), EC 1.1.1.122
   L-Fucose + NAD <=> L-Fucono-1,5-lactone + NADH + H+  (cytosol)
   Genes: gvg:HMPREF0421_20694

8. Mannose-1-Phosphate Guanylyltransferase (rxn33633_c), EC 2.7.7.13
   GTP + D-Mannose1-phosphate => PPi + GDP-mannose  (cytosol)
   Genes: ful:C4N20_04100